L-threonine degradation II in an organism or community that the file does not name
Subsystem of BV (cumbof/muODE), a genome-scale metabolic model of an organism or community that the file does not name. It holds 3 reactions and 4 genes.

1. Acetyl-CoA:glycine C-acetyltransferase, EC 2.3.1.29
   Acetyl-CoA + Glycine ⇌ CoA + 2-Amino-acetoacetate  (cytosol)
   Genes: CP000139_1_3199 or CP000139_1_992 or CP000139_1_999

2. Acetyl-CoA:glycine C-acetyltransferase, EC 2.3.1.29
   Acetyl-CoA + Glycine ⇌ CoA + L-2-Amino-acetoacetate  (cytosol)
   Genes: CP000139_1_3199 or CP000139_1_992 or CP000139_1_999

3. L-Threonine:NAD+ oxidoreductase, EC 1.1.1.103
   NAD + L-Threonine → H+ + NADH + L-2-Amino-acetoacetate  (cytosol)
   Genes: CP000139_1_1272

Genes: CP000139_1_3199, CP000139_1_992, CP000139_1_999, CP000139_1_1272